# Cardiolipin Biosynthesis CL(10:0/i-13:0/i-16:0/a-25:0) (SMP0603701)

Organism: Rattus norvegicus
Category: Metabolite Pathway / Metabolic
Propagated by homology from SMP0180949

## Summary
Cardiolipin (CL) is an important component of the inner mitochondrial membrane where it constitutes about 20% of the total lipid composition. It is essential for the optimal function of numerous enzymes that are involved in mitochondrial energy metabolism (Wikipedia). Cardiolipin biosynthesis occurs mainly in the mitochondria, but there also exists an alternative synthesis route for CDP-diacylglycerol that takes place in the endoplasmic reticulum. This second route may supplement this pathway. All membrane-localized enzymes are coloured dark green in the image. First, dihydroxyacetone phosphate (or glycerone phosphate) from glycolysis is used by the cytosolic enzyme glycerol-3-phosphate dehydrogenase [NAD(+)] to synthesize sn-glycerol 3-phosphate. Second, the mitochondrial outer membrane enzyme glycerol-3-phosphate acyltransferase esterifies an acyl-group to the sn-1 position of sn-glycerol 3-phosphate to form 1-acyl-sn-glycerol 3-phosphate (lysophosphatidic acid or LPA). Third, the enzyme 1-acyl-sn-glycerol-3-phosphate acyltransferase converts LPA into phosphatidic acid (PA or 1,2-diacyl-sn-glycerol 3-phosphate) by esterifying an acyl-group to the sn-2 position of the glycerol backbone. PA is then transferred to the inner mitochondrial membrane to continue cardiolipin synthesis. Fourth, magnesium-dependent phosphatidate cytidylyltransferase catalyzes the conversion of PA into CDP-diacylglycerol. Fifth, CDP-diacylglycerol--glycerol-3-phosphate 3-phosphatidyltransferase synthesizes phosphatidylglycerophosphate (PGP). Sixth, phosphatidylglycerophosphatase and protein-tyrosine phosphatase dephosphorylates PGP to form phosphatidylglycerol (PG). Last, cardiolipin synthase catalyzes the synthesis of cardiolipin by transferring a phosphatidyl group from a second CDP-diacylglycerol to PG. It requires a divalent metal cation cofactor.

## References
PMID 15057822, PMID 22673903, PMID 15489334, PMID 15632090